# Cardiolipin Biosynthesis CL(14:1(9Z)/18:1(11Z)/18:2(9Z,12Z)/22:1(13Z)) (SMP0097515, PW098538)

Organism: Drosophila melanogaster
Category: Metabolite Pathway / Metabolic

## Reactions
1. NADH + Dihydroxyacetone phosphate + Hydrogen Ion => NAD + Glycerol 3-phosphate; catalyst: Glycerol-3-phosphate dehydrogenase [NAD(+)], cytoplasmic (Gpdh)
2. Myristoleoyl-CoA + Glycerol 3-phosphate => Coenzyme A + LPA(14:1(9Z)/0:0); catalyst: BcDNA.GH07066 (mino)
3. LPA(14:1(9Z)/0:0) + cis-Vaccenoyl-CoA => Coenzyme A + PA(14:1(9Z)/18:1(11Z)); catalyst: 1-acyl-sn-glycerol-3-phosphate acyltransferase (Agpat1)
4. Transport: PA(14:1(9Z)/18:1(11Z)) [Mitochondrial Outer Membrane] => PA(14:1(9Z)/18:1(11Z)) [Mitochondrial Inner Membrane]
5. Cytidine triphosphate + PA(14:1(9Z)/18:1(11Z)) => CDP-DG(14:1(9Z)/18:1(11Z)) + Pyrophosphate; catalyst: Phosphatidate cytidylyltransferase (CdsA-RA); EC 2.7.7.41
6. CDP-DG(14:1(9Z)/18:1(11Z)) + Glycerol 3-phosphate => Cytidine monophosphate + PGP(14:1(9Z)/18:1(11Z)); catalyst: CDP-diacylglycerol--glycerol-3-phosphate 3-phosphatidyltransferase (PL D); EC 2.7.8.5
7. PGP(14:1(9Z)/18:1(11Z)) + Water => PG(14:1(9Z)/18:1(11Z)) + Phosphate; catalyst: Phosphatidylglycerophosphatase and protein-tyrosine phosphatase 1 (PTPMT1)
8. PG(14:1(9Z)/18:1(11Z)) + CDP-DG(18:2(9Z,12Z)/22:1(13Z)) => Cytidine monophosphate + CL(14:1(9Z)/18:1(11Z)/18:2(9Z,12Z)/22:1(13Z)); catalyst: Probable cardiolipin synthase (CMP-forming) (CLS)

## Linked pathways
Glycolysis via Dihydroxyacetone phosphate

## Proteins
Phosphatidate cytidylyltransferase (CdsA-RA, B6IDT4); BcDNA.GH07066 (mino, Q9Y137); 1-acyl-sn-glycerol-3-phosphate acyltransferase (Agpat1, Q9VYJ4); Glycerol-3-phosphate dehydrogenase [NAD(+)], cytoplasmic (Gpdh, Q9VML0); CDP-diacylglycerol--glycerol-3-phosphate 3-phosphatidyltransferase (PL D, Q9VE36); Phosphatidylglycerophosphatase and protein-tyrosine phosphatase 1 (PTPMT1, Q9VCI6); Probable cardiolipin synthase (CMP-forming) (CLS, Q9VBN4)

## Metabolites
CDP-DG(14:1(9Z)/18:1(11Z)); CDP-DG(18:2(9Z,12Z)/22:1(13Z)); CL(14:1(9Z)/18:1(11Z)/18:2(9Z,12Z)/22:1(13Z)); Coenzyme A; Cytidine monophosphate; Cytidine triphosphate; Dihydroxyacetone phosphate; Glycerol 3-phosphate; Hydrogen Ion; LPA(14:1(9Z)/0:0); Myristoleoyl-CoA; NAD; NADH; PA(14:1(9Z)/18:1(11Z)); PG(14:1(9Z)/18:1(11Z)); PGP(14:1(9Z)/18:1(11Z)); Phosphate; Pyrophosphate; Water; cis-Vaccenoyl-CoA

## Description
Cardiolipin (CL) is an important component of the inner mitochondrial membrane where it constitutes about 20% of the total lipid composition. It is essential for the optimal function of numerous enzymes that are involved in mitochondrial energy metabolism (Wikipedia). Cardiolipin biosynthesis occurs mainly in the mitochondria, but there also exists an alternative synthesis route for CDP-diacylglycerol that takes place in the endoplasmic reticulum. This second route may supplement this pathway. All membrane-localized enzymes are coloured dark green in the image. First, dihydroxyacetone phosphate (or glycerone phosphate) from glycolysis is used by the cytosolic enzyme glycerol-3-phosphate dehydrogenase [NAD(+)] to synthesize sn-glycerol 3-phosphate. Second, the mitochondrial outer membrane enzyme glycerol-3-phosphate acyltransferase esterifies an acyl-group to the sn-1 position of sn-glycerol 3-phosphate to form 1-acyl-sn-glycerol 3-phosphate (lysophosphatidic acid or LPA). Third, the enzyme 1-acyl-sn-glycerol-3-phosphate acyltransferase converts LPA into phosphatidic acid (PA or 1,2-diacyl-sn-glycerol 3-phosphate) by esterifying an acyl-group to the sn-2 position of the glycerol backbone. PA is then transferred to the inner mitochondrial membrane to continue cardiolipin synthesis. Fourth, magnesium-dependent phosphatidate cytidylyltransferase catalyzes the conversion of PA into CDP-diacylglycerol. Fifth, CDP-diacylglycerol--glycerol-3-phosphate 3-phosphatidyltransferase synthesizes phosphatidylglycerophosphate (PGP). Sixth, phosphatidylglycerophosphatase and protein-tyrosine phosphatase dephosphorylates PGP to form phosphatidylglycerol (PG). Last, cardiolipin synthase catalyzes the synthesis of cardiolipin by transferring a phosphatidyl group from a second CDP-diacylglycerol to PG. It requires a divalent metal cation cofactor.

## References
PMID 21676256, PMID 22409430, PMID 21985965, PMID 10731132, PMID 12537568, PMID 12537572